One subsystem of GCF_020709235.1 (pascalaldo/bigg_models_data), a genome-scale metabolic model of an organism or community that the file does not name: 8 reactions and 13 genes.
The model file names no subsystems; reactions are grouped by the subsystem or pathway that their identifiers have in BiGG, VMH, KEGG or MetaCyc, so a group may be only a fragment of its pathway.

- ATP + D-Galactose → ADP + D-Galactose 6-phosphate + H+ in the cytosol. A6PAG, encoded by CLOINNGCF_020709235_13990.
- ATP + Beta D-Galactose → ADP + D-Galactose 6-phosphate + H+ in the cytosol. A6PAG2, encoded by CLOINNGCF_020709235_13990.
- ATP + Beta-D-fructose → ADP + D-Fructose 6-phosphate + H+ in the cytosol. ABFPT2, no gene assigned.
- CTP + D-Fructose 6-phosphate → CDP + D-Fructose 1,6-bisphosphate + H+ in the cytosol. CD6P, encoded by CLOINNGCF_020709235_13505.
- D-Fructose 6-phosphate + ITP → D-Fructose 1,6-bisphosphate + H+ + IDP in the cytosol. ID6P, encoded by CLOINNGCF_020709235_13505.
- D-Fructose 6-phosphate + UTP → D-Fructose 1,6-bisphosphate + H+ + UDP in the cytosol. UTP:D-fructose-6-phosphate 1-phosphotransferase EC:2.7.1.11, encoded by CLOINNGCF_020709235_13505.
- D-Fructose 1-phosphate ⇌ Dihydroxyacetone phosphate + D-Glyceraldehyde in the cytosol. D Fructose 1 phosphate D glyceraldehyde 3 phosphate lyase (EC 4.1.2.13), encoded by CLOINNGCF_020709235_04050 or CLOINNGCF_020709235_06105 or CLOINNGCF_020709235_06160 or CLOINNGCF_020709235_07150 or CLOINNGCF_020709235_09915 or CLOINNGCF_020709235_10085 or CLOINNGCF_020709235_17405.
- Nicotinamide adenine dinucleotide + D-Sorbitol → D-Fructose + H+ + Nicotinamide adenine dinucleotide - reduced in the cytosol. D sorbitol dehydrogenase  D fructose producing (EC 1.1.1.14, 1.1.1.15), encoded by CLOINNGCF_020709235_03910 or CLOINNGCF_020709235_06875 or CLOINNGCF_020709235_07120 or CLOINNGCF_020709235_07155.

Subsystem: Fructose and mannose metabolism